Pathway: Glycolysis / Gluconeogenesis - Helicobacter pylori Shi417
KEGG pathway hhr00010
Organism: Helicobacter pylori Shi417 (Prokaryotes > Bacteria > Campylobacterota > Helicobacter)
Genes are placed on KEGG's reference pathway by orthology. The organism may not use every step.
Class: Metabolism > Carbohydrate metabolism

Glycolysis is the process of converting glucose into pyruvate and generating small amounts of ATP (energy) and NADH (reducing power). It is a central pathway that produces important precursor metabolites: six-carbon compounds of glucose-6P and fructose-6P and three-carbon compounds of glycerone-P, glyceraldehyde-3P, glycerate-3P, phosphoenolpyruvate, and pyruvate. Acetyl-CoA, another important precursor metabolite, is produced by oxidative decarboxylation of pyruvate. When the enzyme genes of this pathway are examined in completely sequenced genomes, the reaction steps of three-carbon compounds from glycerone-P to pyruvate form a conserved core module, which is found in almost all organisms and which sometimes contains operon structures in bacterial genomes. Gluconeogenesis is a synthesis pathway of glucose from noncarbohydrate precursors. It is essentially a reversal of glycolysis with minor variations of alternative paths.

Glycolysis (Embden-Meyerhof pathway), glucose => pyruvate (module M00001, partly present):
Step 1: alpha-D-Glucose => alpha-D-Glucose 6-phosphate. ATP + alpha-D-Glucose <=> ADP + alpha-D-Glucose 6-phosphate (R01786, EC 2.7.1.2). Catalysed by glucokinase: glk (HPSH417_05205).
Step 2: alpha-D-Glucose 6-phosphate <=> D-Fructose 6-phosphate (R13199, EC 5.3.1.9). Catalysed by glucose-6-phosphate isomerase: pgi (HPSH417_05710).
Step 3: D-Fructose 6-phosphate => D-Fructose 1,6-bisphosphate. Reaction R00756 or R05805. No gene is listed for this step.
Step 4: D-Fructose 1,6-bisphosphate <=> Glycerone phosphate + D-Glyceraldehyde 3-phosphate (R01068, EC 4.1.2.13). Catalysed by fructose-bisphosphate aldolase, class II: HPSH417_00865.
Step 5: Glycerone phosphate <=> D-Glyceraldehyde 3-phosphate. D-Glyceraldehyde 3-phosphate <=> Glycerone phosphate (R01015, EC 5.3.1.1). Catalysed by triosephosphate isomerase (TIM): tpiA (HPSH417_00970).
Step 6: D-Glyceraldehyde 3-phosphate <=> 3-Phospho-D-glyceroyl phosphate. D-Glyceraldehyde 3-phosphate + Orthophosphate + NAD+ <=> 3-Phospho-D-glyceroyl phosphate + NADH + H+ (R01061, EC 1.2.1.12). Catalysed by glyceraldehyde 3-phosphate dehydrogenase (phosphorylating): HPSH417_04470, HPSH417_06615.
Step 7: 3-Phospho-D-glyceroyl phosphate <=> 3-Phospho-D-glycerate. ATP + 3-Phospho-D-glycerate <=> ADP + 3-Phospho-D-glyceroyl phosphate (R01512, EC 2.7.2.3). Catalysed by phosphoglycerate kinase: pgk (HPSH417_06610).
Step 8: 3-Phospho-D-glycerate <=> 2-Phospho-D-glycerate. 2-Phospho-D-glycerate <=> 3-Phospho-D-glycerate (R01518, EC 5.4.2.12). Catalysed by 2,3-bisphosphoglycerate-independent phosphoglycerate mutase: HPSH417_04740.
Step 9: 2-Phospho-D-glycerate <=> Phosphoenolpyruvate. 2-Phospho-D-glycerate <=> Phosphoenolpyruvate + H2O (R00658, EC 4.2.1.11). Catalysed by enolase 1/2/3: eno (HPSH417_00760).
Step 10: Phosphoenolpyruvate => Pyruvate. Reaction R00200. No gene is listed for this step.

Further reactions:
D-Fructose 1,6-bisphosphate => D-Fructose 6-phosphate. D-Fructose 1,6-bisphosphate + H2O <=> D-Fructose 6-phosphate + Orthophosphate (R00762, EC 3.1.3.11). Catalysed by fructose-1,6-bisphosphatase I: HPSH417_07750.
Pyruvate <=> Acetyl-CoA. 2 Reduced ferredoxin + Acetyl-CoA + CO2 + 2 H+ <=> 2 Oxidized ferredoxin + Pyruvate + CoA (R01196, EC 1.2.7.1, 1.2.7.11). Catalysed by pyruvate ferredoxin oxidoreductase alpha subunit: porA (HPSH417_05245); pyruvate ferredoxin oxidoreductase beta subunit: HPSH417_05250; pyruvate ferredoxin oxidoreductase delta subunit: porD (HPSH417_05240); pyruvate ferredoxin oxidoreductase gamma subunit: HPSH417_05235; 2-oxoglutarate/2-oxoacid ferredoxin oxidoreductase subunit alpha: oorA (HPSH417_02840); 2-oxoglutarate/2-oxoacid ferredoxin oxidoreductase subunit beta: oorB (HPSH417_02845).
beta-D-Glucose => beta-D-Glucose 6-phosphate. ATP + beta-D-Glucose <=> ADP + beta-D-Glucose 6-phosphate (R01600, EC 2.7.1.2). Catalysed by glucokinase: glk.
alpha-D-Glucose 6-phosphate <=> beta-D-Glucose 6-phosphate (R02739, EC 5.3.1.9). Catalysed by glucose-6-phosphate isomerase: pgi.
alpha-D-Glucose 6-phosphate <=> beta-D-Fructose 6-phosphate (R02740, EC 5.3.1.9). Catalysed by glucose-6-phosphate isomerase: pgi.
Pyruvate <=> Phosphoenolpyruvate. ATP + Pyruvate + H2O <=> AMP + Phosphoenolpyruvate + Orthophosphate (R00199, EC 2.7.9.2). Catalysed by pyruvate, water dikinase: HPSH417_00580.
Ethanol <=> Acetaldehyde. Ethanol + NADP+ <=> Acetaldehyde + NADPH + H+ (R00746, EC 1.1.1.2). Catalysed by alcohol dehydrogenase (NADP+): HPSH417_05210.
D-Glucose 1-phosphate <=> alpha-D-Glucose 6-phosphate (R00959, EC 5.4.2.2). Catalysed by phosphomannomutase / phosphoglucomutase: HPSH417_06265.

Compounds on the reference map, across all species:
Pyruvate; Acetyl-CoA; D-Glucose; Acetate; Oxaloacetate; Thiamin diphosphate; Phosphoenolpyruvate; Acetaldehyde; D-Fructose 6-phosphate; D-Glucose 1-phosphate; Glycerone phosphate; D-Glyceraldehyde 3-phosphate; (S)-Lactate; 3-Phospho-D-glycerate; beta-D-Glucose; 3-Phospho-D-glyceroyl phosphate; alpha-D-Glucose; D-Fructose 1,6-bisphosphate; Ethanol; 2-Phospho-D-glycerate; alpha-D-Glucose 6-phosphate; 2,3-Bisphospho-D-glycerate; beta-D-Glucose 6-phosphate; Salicin; 2-(alpha-Hydroxyethyl)thiamine diphosphate; Arbutin; Arbutin 6-phosphate; Salicin 6-phosphate; Enzyme N6-(lipoyl)lysine; Enzyme N6-(dihydrolipoyl)lysine; [Dihydrolipoyllysine-residue acetyltransferase] S-acetyldihydrolipoyllysine

Modules complete in this genome:
Pyruvate oxidation, pyruvate => acetyl-CoA (M00307)

Related pathways:
Citrate cycle (TCA cycle); Pentose phosphate pathway; Starch and sucrose metabolism; Pyruvate metabolism; Propanoate metabolism; Carbon fixation by Calvin cycle
